Reactions with no subsystem in Staphylococcus aureus subsp aureus TCH60
Subsystem of AGORA2 Staphylococcus aureus subsp aureus TCH60, a genome-scale metabolic model of Staphylococcus aureus subsp aureus TCH60, version 2.01. It holds 13 reactions and 19 genes.

1. ATP synthase (four protons for one ATP) (ATPS4), EC 3.6.3.14
   ADP [cytosol] + 4 H+ [extracellular space] + phosphate [cytosol] -> ATP [cytosol] + H2O [cytosol] + 3 H+ [cytosol]
   Genes: HMPREF0772_RS05730 and HMPREF0772_RS05725 and unknown genes and HMPREF0772_RS05710 and HMPREF0772_RS05720 and unknown gene and HMPREF0772_RS05715
   MetaNetX MNXR81785

2. cytochrome oxidase bd (ubiquinol-8: 2 protons) (CYTBD), EC 1.10.3.14
   2 H+ [cytosol] + 0.5 O2 [cytosol] + Ubiquinol-8 [cytosol] -> H2O [cytosol] + 2 H+ [extracellular space] + Ubiquinone-8 [cytosol]
   Genes: 548473.6.2096.peg or 548473.6.2097.peg
   MetaNetX MNXR55178

3. hydrogenase (ubiquinone-8: 2 protons) (HYD1), EC 1.12.99.6
   Hydrogen [cytosol] + 2 H+ [cytosol] + Ubiquinone-8 [cytosol] -> 2 H+ [extracellular space] + Ubiquinol-8 [cytosol]
   Genes: unknown genes and HMPREF0772_RS11385 and unknown genes
   MetaNetX MNXR69266

4. NADH dehydrogenase (ubiquinone-8 ) (NADH5), EC 1.6.5.3
   H+ + NADH + Ubiquinone-8 -> NAD+ + Ubiquinol-8  (cytosol)
   Genes: (HMPREF0772_RS12180 or HMPREF0772_RS12195) or HMPREF0772_RS00455
   MetaNetX MNXR83430

5. Nitrate reductase (Ubiquinol-8) (NO3R1), EC 1.7.99.4
   2 H+ [cytosol] + Nitrate [cytosol] + Ubiquinol-8 [cytosol] -> H2O [cytosol] + 2 H+ [extracellular space] + Nitrite [cytosol] + Ubiquinone-8 [cytosol]
   Genes: 548473.6.771_1.peg or 548473.6.772_2.peg or 548473.6.773_4.peg or 548473.6.774_3.peg
   MetaNetX MNXR55771

6. Cytochrome oxidase, proton pump (Menaquinol) (CYOmq), EC 1.10.3.12
   4 H+ [cytosol] + Menaquinol 8 [cytosol] + 0.5 O2 [cytosol] -> H2O [cytosol] + 4 H+ [extracellular space] + Menaquinone 8 [cytosol]
   Genes: 548473.6.2122_12.peg or 548473.6.2123_11.peg or 548473.6.2124_9.peg or 548473.6.2125_10.peg

7. NADH dehydrogenase (menaquinone-8 & 0 protons) (NADH10), EC 1.6.5.3
   H+ + Menaquinone 8 + NADH -> Menaquinol 8 + NAD+  (cytosol)
   Genes: (HMPREF0772_RS12195 or HMPREF0772_RS12180) or HMPREF0772_RS00455
   MetaNetX MNXR83428

8. cytochrome oxidase bd (menaquinol-8: 2 protons) (CYTBD2), EC 1.10.3.12
   2 H+ [cytosol] + Menaquinol 8 [cytosol] + 0.5 O2 [cytosol] -> H2O [cytosol] + 2 H+ [extracellular space] + Menaquinone 8 [cytosol]
   Genes: 548473.6.2096.peg or 548473.6.2097.peg
   MetaNetX MNXR68616

9. bio1
   0.0079397 10-Formyltetrahydrofolate + 0.0079397 2-Demethylmenaquinone 8 + 0.0079397 5-Methyltetrahydrofolate + 0.0079397 acyl carrier protein + 0.0018061 Peptidoglycan polymer (n subunits) + 0.0079397 Adenosylcobalamin + 0.0018061 Anteisoheptadecanoyllipoteichoic acid (n=24), linked, unsubstituted + 0.0018061 Anteisoheptadecanoyllipoteichoic acid (n=24), linked, N-acetyl-D-glucosamine + 0.0018061 Anteisoheptadecanoyllipoteichoic acid (n=24), linked, D-alanine substituted + 0.0018061 Anteisoheptadecanoyllipoteichoic acid (n=24), linked, glucose substituted + 0.26756 L-alanine + 0.0079397 S-Adenosyl-L-methionine + 0.1934 L-arginine + 0.14833 L-asparagine + 0.14833 L-aspartate + 41.2914 ATP + 0.0079397 calcium(2+) + 0.0079397 Chloride + 0.0085871 cardiolipin (tetraoctadecanoyl, n-C18:0) + 0.0085871 cardiolipin (14-methyl-hexadecanoyl, anteiso-C17) + 0.0085871 cardiolipin (15-methyl-hexadecanoyl, iso-C17) + 0.0079397 CoA + 0.0079397 Co2+ + 0.026124 CTP + 0.0079397 Cu2+ + 0.056954 L-cysteine + 0.018062 dATP + 0.008816 dCTP + 0.008816 dGTP + DNA replication + 0.018062 dTTP + 0.0079397 FAD + 0.0079397 Fe2+ + 0.0079397 Fe3+ + 0.261 L-glutamine + 0.261 L-glutamate + 0.40933 Glycine + 0.0018061 glycerol teichoic acid (n=45), linked, unsubstituted + 0.0018061 glycerol teichoic acid (n=45), linked, D-ala substituted + 0.0018061 glycerol teichoic acid (n=45), linked, glucose substituted + 0.0079397 Reduced glutathione + 0.042403 GTP + 41.257 H+ + 0.081948 L-histidine + 0.0018061 Isoheptadecanoyllipoteichoic acid (n=24), linked, unsubstituted + 0.0018061 Isoheptadecanoyllipoteichoic acid (n=24), linked, N-acetyl-D-glucosamine + 0.0018061 Isoheptadecanoyllipoteichoic acid (n=24), linked, D-alanine substituted + 0.0018061 Isoheptadecanoyllipoteichoic acid (n=24), linked, glucose substituted + 0.27043 L-isoleucine + 0.0079397 potassium + 0.34746 L-leucine + 0.3237 L-lysine + 0.1135 L-methionine + 0.0079397 magnesium + 0.0079397 Mn2+ + 0.0079397 Menaquinone 8 + 0.0079397 NAD+ + 0.0079397 NADP+ + 0.0085871 phosphatidylethanolamine (dioctadecanoyl, n-C18:0) + 0.0085871 Phosphatidylethanolamine (14-methyl-hexadecanoyl, anteiso-C17) + 0.0085871 Phosphatidylethanolamine (15-methyl-hexadecanoyl, iso-C17) + 0.0085871 Phosphatidylglycerol (dioctadecanoyl, n-C18:0) + 0.0085871 Phosphatidylglycerol (14-methyl-hexadecanoyl, anteiso-C17) + 0.0085871 Phosphatidylglycerol (15-methyl-hexadecanoyl, iso-C17) + 0.17619 L-phenylalanine + 0.0079397 Protoheme + 0.16103 L-proline + Protein biosynthesis + 0.0079397 Putrescine + 0.0079397 Pyridoxal 5-phosphate + 0.0079397 Ubiquinone-8 + 0.0079397 Riboflavin + RNA transcription + 0.21675 L-serine + 0.0079397 Siroheme + 0.0079397 sulfate + 0.0079397 Spermidine + 0.0018061 Stearoyllipoteichoic acid (n=24), linked, unsubstituted + 0.0018061 Stearoyllipoteichoic acid (n=24), linked, N-acetyl-D-glucosamine + 0.0018061 Stearoyllipoteichoic acid (n=24), linked, D-alanine substituted + 0.0018061 Stearoyllipoteichoic acid (n=24), linked, glucose substituted + 0.0018061 minor teichoic acid (acetylgalactosamine glucose phosphate, n=30) + 0.001806 teichuronic acid (GlcA + GalNac, 45 repeating unit) + 0.0079397 5,6,7,8-Tetrahydrofolate + 0.0079397 Thiamine diphosphate + 0.18684 L-threonine + 0.054496 L-tryptophan + 0.11104 L-tyrosine + 0.0018061 Undecaprenyl diphosphate + 0.001806 UDP-D-glucuronate + 0.028225 UTP + 0.30772 L-valine + 0.0079397 Zinc -> 0.0072242 Peptidoglycan polymer (n-1 subunits) + 41.257 ADP + 0.0079397 apoprotein + Produced biomass + 0.0079397 Cobinamide + 0.0079397 5,6-Dimethylbenzimidazole + 45.354 H2O + 41.2491 phosphate + 0.1849 Diphosphate  (cytosol)

10. Nitrate reductase (Menaquinol-8) (NO3R2), EC 1.7.99.4
   2 H+ [cytosol] + Menaquinol 8 [cytosol] + Nitrate [cytosol] -> H2O [cytosol] + 2 H+ [extracellular space] + Menaquinone 8 [cytosol] + Nitrite [cytosol]
   Genes: 548473.6.771_1.peg or 548473.6.772_2.peg or 548473.6.773_4.peg or 548473.6.774_3.peg
   MetaNetX MNXR69545

11. Trimethylamine N-oxide reductase (menaquinol 8) (TMAOR1), EC 1.6.6.9
   H+ + Menaquinol 8 + Trimethylamine N-oxide -> H2O + Menaquinone 8 + trimethylamine  (cytosol)
   MetaNetX MNXR26708

12. NADH dehydrogenase (demethylmenaquinone-8 & 0 protons) (NADH9), EC 1.6.5.3
   2-Demethylmenaquinone 8 + H+ + NADH -> 2-Demethylmenaquinol 8 + NAD+  (cytosol)
   Genes: (HMPREF0772_RS12195 or HMPREF0772_RS12180) or HMPREF0772_RS00455
   MetaNetX MNXR26765

13. Trimethylamine N-oxide reductase (demethylmenaquinol 8) (TMAOR2), EC 1.6.6.9
   2-Demethylmenaquinol 8 + H+ + Trimethylamine N-oxide -> 2-Demethylmenaquinone 8 + H2O + trimethylamine  (cytosol)
   MetaNetX MNXR26771

Genes: HMPREF0772_RS05730, HMPREF0772_RS05725, HMPREF0772_RS05710, HMPREF0772_RS05720, HMPREF0772_RS05715, 548473.6.2122_12.peg, 548473.6.2123_11.peg, 548473.6.2124_9.peg, 548473.6.2125_10.peg, 548473.6.2096.peg, 548473.6.2097.peg, HMPREF0772_RS11385, HMPREF0772_RS12195, HMPREF0772_RS12180, HMPREF0772_RS00455, 548473.6.771_1.peg, 548473.6.772_2.peg, 548473.6.773_4.peg, 548473.6.774_3.peg